Transport [c, erm] in Saccharomyces cerevisiae S288C
Subsystem of The Consensus Genome-Scale Metabolic Model of Yeast (vttresearch/Comp2GPR), a genome-scale metabolic model of Saccharomyces cerevisiae S288C. It holds 72 reactions and 3 genes.

- laurate [cytoplasm] <-> laurate [endoplasmic reticulum membrane]. laurate transport, cytoplasm-ER membrane, no gene assigned.
- myristate [cytoplasm] <-> myristate [endoplasmic reticulum membrane]. myristate transport, cytoplasm-ER membrane, no gene assigned.
- palmitate [cytoplasm] <-> palmitate [endoplasmic reticulum membrane]. palmitate transport, cytoplasm-ER membrane, no gene assigned.
- palmitoleate [cytoplasm] <-> palmitoleate [endoplasmic reticulum membrane]. palmitoleate transport, cytoplasm-ER membrane, no gene assigned.
- stearate [cytoplasm] <-> stearate [endoplasmic reticulum membrane]. stearate transport, cytoplasm-ER membrane, no gene assigned.
- oleate [cytoplasm] <-> oleate [endoplasmic reticulum membrane]. oleate transport, cytoplasm-ER membrane, no gene assigned.
- malonyl-CoA [cytoplasm] <-> malonyl-CoA [endoplasmic reticulum membrane]. malonyl-CoA transport, cytoplasm-ER membrane, no gene assigned.
- lauroyl-CoA [cytoplasm] <-> lauroyl-CoA [endoplasmic reticulum membrane]. lauroyl-CoA transport, cytoplasm-ER membrane, no gene assigned.
- myristoyl-CoA [cytoplasm] <-> myristoyl-CoA [endoplasmic reticulum membrane]. myristoyl-CoA transport, cytoplasm-ER membrane, no gene assigned.
- palmitoyl-CoA [cytoplasm] <-> palmitoyl-CoA [endoplasmic reticulum membrane]. palmitoyl-CoA transport, cytoplasm-ER membrane, no gene assigned.
- palmitoleoyl-CoA(4-) [cytoplasm] <-> palmitoleoyl-CoA(4-) [endoplasmic reticulum membrane]. palmitoleoyl-CoA transport, cytoplasm-ER membrane, no gene assigned.
- stearoyl-CoA [cytoplasm] <-> stearoyl-CoA [endoplasmic reticulum membrane]. stearoyl-CoA transport, cytoplasm-ER membrane, no gene assigned.
- oleoyl-CoA [cytoplasm] <-> oleoyl-CoA [endoplasmic reticulum membrane]. oleoyl-CoA transport, cytoplasm-ER membrane, no gene assigned.
- icosanoyl-CoA [cytoplasm] <-> icosanoyl-CoA [endoplasmic reticulum membrane]. icosanoyl-CoA transport, cytoplasm-ER membrane, no gene assigned.
- docosanoyl-CoA [cytoplasm] <-> docosanoyl-CoA [endoplasmic reticulum membrane]. docosanoyl-CoA transport, cytoplasm-ER membrane, no gene assigned.
- tetracosanoyl-CoA [cytoplasm] <-> tetracosanoyl-CoA [endoplasmic reticulum membrane]. tetracosanoyl-CoA transport, cytoplasm-ER membrane, no gene assigned.
- hexacosanoyl-CoA [cytoplasm] <-> hexacosanoyl-CoA [endoplasmic reticulum membrane]. hexacosanoyl-CoA transport, cytoplasm-ER membrane, no gene assigned.
- H+ [cytoplasm] <-> H+ [endoplasmic reticulum membrane]. H+ transport, cytoplasm-ER membrane, no gene assigned.
- H2O [cytoplasm] <-> H2O [endoplasmic reticulum membrane]. H2O transport, cytoplasm-ER membrane, encoded by AQY2 [YLL052C] or AQY1 [YPR192W].
- carbon dioxide [cytoplasm] <-> carbon dioxide [endoplasmic reticulum membrane]. CO2 transport, cytoplasm-ER membrane, no gene assigned.
- coenzyme A [cytoplasm] <-> coenzyme A [endoplasmic reticulum membrane]. coenzyme A transport, cytoplasm-ER membrane, no gene assigned.
- NADPH [cytoplasm] <-> NADPH [endoplasmic reticulum membrane]. NADPH transport, cytoplasm-ER membrane, no gene assigned.
- NADP(+) [cytoplasm] <-> NADP(+) [endoplasmic reticulum membrane]. NADP(+) transport, cytoplasm-ER membrane, no gene assigned.
- oxygen [cytoplasm] <-> oxygen [endoplasmic reticulum membrane]. O2 transport, cytoplasm-ER membrane, no gene assigned.
- NADH [cytoplasm] <-> NADH [endoplasmic reticulum membrane]. NADH transport, cytoplasm-ER membrane, no gene assigned.
- NAD [cytoplasm] <-> NAD [endoplasmic reticulum membrane]. NAD transport, cytoplasm-ER membrane, no gene assigned.
- glycerol 3-phosphate [cytoplasm] <-> glycerol 3-phosphate [endoplasmic reticulum membrane]. glycerol 3-phosphate transport, cytoplasm-ER membrane, no gene assigned.
- dihydroxyacetone phosphate [cytoplasm] <-> dihydroxyacetone phosphate [endoplasmic reticulum membrane]. dihydroxyacetone phosphate transport, cytoplasm-ER membrane, no gene assigned.
- diphosphate [cytoplasm] <-> diphosphate [endoplasmic reticulum membrane]. diphosphate transport, cytoplasm-ER membrane, no gene assigned.
- phosphate [cytoplasm] <-> phosphate [endoplasmic reticulum membrane]. phosphate transport, cytoplasm-ER membrane, no gene assigned.
- CTP [cytoplasm] <-> CTP [endoplasmic reticulum membrane]. CTP transport, cytoplasm-ER membrane, no gene assigned.
- CDP [cytoplasm] <-> CDP [endoplasmic reticulum membrane]. CDP transport, cytoplasm-ER membrane, no gene assigned.
- CMP [cytoplasm] <-> CMP [endoplasmic reticulum membrane]. CMP transport, cytoplasm-ER membrane, no gene assigned.
- CDP-ethanolamine [cytoplasm] <-> CDP-ethanolamine [endoplasmic reticulum membrane]. CDP-ethanolamine transport, cytoplasm-ER membrane, no gene assigned.
- CDP-choline [cytoplasm] <-> CDP-choline [endoplasmic reticulum membrane]. CDP-choline transport, cytoplasm-ER membrane, no gene assigned.
- ATP [cytoplasm] <-> ATP [endoplasmic reticulum membrane]. ATP transport, cytoplasm-ER membrane, no gene assigned.
- AMP [cytoplasm] <-> AMP [endoplasmic reticulum membrane]. AMP transport, cytoplasm-ER membrane, no gene assigned.
- L-serine [cytoplasm] <-> L-serine [endoplasmic reticulum membrane]. L-serine transport, cytoplasm-ER membrane, encoded by GAP1 [YKR039W].
- myo-inositol [cytoplasm] <-> myo-inositol [endoplasmic reticulum membrane]. myo-inositol transport, cytoplasm-ER membrane, no gene assigned.
- S-adenosyl-L-methionine [cytoplasm] <-> S-adenosyl-L-methionine [endoplasmic reticulum membrane]. S-adenosyl-L-methionine transport, cytoplasm-ER membrane, no gene assigned.
- S-adenosyl-L-homocysteine [cytoplasm] <-> S-adenosyl-L-homocysteine [endoplasmic reticulum membrane]. S-adenosyl-L-homocysteine transport, cytoplasm-ER membrane, no gene assigned.
- episterol [cytoplasm] <-> episterol [endoplasmic reticulum membrane]. episterol transport, cytoplasm-ER membrane, no gene assigned.
- fecosterol [cytoplasm] <-> fecosterol [endoplasmic reticulum membrane]. fecosterol transport, cytoplasm-ER membrane, no gene assigned.
- lanosterol [cytoplasm] <-> lanosterol [endoplasmic reticulum membrane]. lanosterol transport, cytoplasm-ER membrane, no gene assigned.
- ergosterol [cytoplasm] <-> ergosterol [endoplasmic reticulum membrane]. ergosterol transport, cytoplasm-ER membrane, no gene assigned.
- zymosterol [cytoplasm] <-> zymosterol [endoplasmic reticulum membrane]. zymosterol transport, cytoplasm-ER membrane, no gene assigned.
- diglyceride (1-16:0, 2-16:1) [cytoplasm] <-> diglyceride (1-16:0, 2-16:1) [endoplasmic reticulum membrane]. diglyceride (1-16:0, 2-16:1) transport, cytoplasm-ER membrane, no gene assigned.
- diglyceride (1-16:1, 2-16:1) [cytoplasm] <-> diglyceride (1-16:1, 2-16:1) [endoplasmic reticulum membrane]. diglyceride (1-16:1, 2-16:1) transport, cytoplasm-ER membrane, no gene assigned.
- diglyceride (1-18:0, 2-16:1) [cytoplasm] <-> diglyceride (1-18:0, 2-16:1) [endoplasmic reticulum membrane]. diglyceride (1-18:0, 2-16:1) transport, cytoplasm-ER membrane, no gene assigned.
- diglyceride (1-18:1, 2-16:1) [cytoplasm] <-> diglyceride (1-18:1, 2-16:1) [endoplasmic reticulum membrane]. diglyceride (1-18:1, 2-16:1) transport, cytoplasm-ER membrane, no gene assigned.
- diglyceride (1-16:0, 2-18:1) [cytoplasm] <-> diglyceride (1-16:0, 2-18:1) [endoplasmic reticulum membrane]. diglyceride (1-16:0, 2-18:1) transport, cytoplasm-ER membrane, no gene assigned.
- diglyceride (1-16:1, 2-18:1) [cytoplasm] <-> diglyceride (1-16:1, 2-18:1) [endoplasmic reticulum membrane]. diglyceride (1-16:1, 2-18:1) transport, cytoplasm-ER membrane, no gene assigned.
- diglyceride (1-18:0, 2-18:1) [cytoplasm] <-> diglyceride (1-18:0, 2-18:1) [endoplasmic reticulum membrane]. diglyceride (1-18:0, 2-18:1) transport, cytoplasm-ER membrane, no gene assigned.
- diglyceride (1-18:1, 2-18:1) [cytoplasm] <-> diglyceride (1-18:1, 2-18:1) [endoplasmic reticulum membrane]. diglyceride (1-18:1, 2-18:1) transport, cytoplasm-ER membrane, no gene assigned.
- 1-phosphatidyl-1D-myo-inositol (1-16:0, 2-16:1) [cytoplasm] <-> 1-phosphatidyl-1D-myo-inositol (1-16:0, 2-16:1) [endoplasmic reticulum membrane]. 1-phosphatidyl-1D-myo-inositol (1-16:0, 2-16:1) transport, cytoplasm-ER membrane, no gene assigned.
- 1-phosphatidyl-1D-myo-inositol (1-16:1, 2-16:1) [cytoplasm] <-> 1-phosphatidyl-1D-myo-inositol (1-16:1, 2-16:1) [endoplasmic reticulum membrane]. 1-phosphatidyl-1D-myo-inositol (1-16:1, 2-16:1) transport, cytoplasm-ER membrane, no gene assigned.
- 1-phosphatidyl-1D-myo-inositol (1-18:0, 2-16:1) [cytoplasm] <-> 1-phosphatidyl-1D-myo-inositol (1-18:0, 2-16:1) [endoplasmic reticulum membrane]. 1-phosphatidyl-1D-myo-inositol (1-18:0, 2-16:1) transport, cytoplasm-ER membrane, no gene assigned.
- 1-phosphatidyl-1D-myo-inositol (1-18:1, 2-16:1) [cytoplasm] <-> 1-phosphatidyl-1D-myo-inositol (1-18:1, 2-16:1) [endoplasmic reticulum membrane]. 1-phosphatidyl-1D-myo-inositol (1-18:1, 2-16:1) transport, cytoplasm-ER membrane, no gene assigned.
- 1-phosphatidyl-1D-myo-inositol (1-16:0, 2-18:1) [cytoplasm] <-> 1-phosphatidyl-1D-myo-inositol (1-16:0, 2-18:1) [endoplasmic reticulum membrane]. 1-phosphatidyl-1D-myo-inositol (1-16:0, 2-18:1) transport, cytoplasm-ER membrane, no gene assigned.
- 1-phosphatidyl-1D-myo-inositol (1-16:1, 2-18:1) [cytoplasm] <-> 1-phosphatidyl-1D-myo-inositol (1-16:1, 2-18:1) [endoplasmic reticulum membrane]. 1-phosphatidyl-1D-myo-inositol (1-16:1, 2-18:1) transport, cytoplasm-ER membrane, no gene assigned.
- 1-phosphatidyl-1D-myo-inositol (1-18:0, 2-18:1) [cytoplasm] <-> 1-phosphatidyl-1D-myo-inositol (1-18:0, 2-18:1) [endoplasmic reticulum membrane]. 1-phosphatidyl-1D-myo-inositol (1-18:0, 2-18:1) transport, cytoplasm-ER membrane, no gene assigned.
- 1-phosphatidyl-1D-myo-inositol (1-18:1, 2-18:1) [cytoplasm] <-> 1-phosphatidyl-1D-myo-inositol (1-18:1, 2-18:1) [endoplasmic reticulum membrane]. 1-phosphatidyl-1D-myo-inositol (1-18:1, 2-18:1) transport, cytoplasm-ER membrane, no gene assigned.
- sn-glycero-3-phosphocholine [endoplasmic reticulum membrane] <-> sn-glycero-3-phosphocholine [cytoplasm]. sn-glycero-3-phosphocholine transport, ER membrane-cytoplasm, no gene assigned.
- ergosterol ester backbone [endoplasmic reticulum membrane] <-> ergosterol ester backbone [cytoplasm]. ergosterol ester transport, ER membrane-cytoplasm, no gene assigned. pseudo-reaction part of the SLIMEr formalism (PR #112); units in mg/gDWh
- phosphatidyl-L-serine backbone [endoplasmic reticulum membrane] <-> phosphatidyl-L-serine backbone [cytoplasm]. phosphatidyl-L-serine transport, ER membrane-cytoplasm, no gene assigned. pseudo-reaction part of the SLIMEr formalism (PR #112); units in mg/gDWh
- phosphatidylcholine backbone [endoplasmic reticulum membrane] <-> phosphatidylcholine backbone [cytoplasm]. phosphatidylcholine transport, ER membrane-cytoplasm, no gene assigned. pseudo-reaction part of the SLIMEr formalism (PR #112); units in mg/gDWh
- phosphatidylethanolamine backbone [endoplasmic reticulum membrane] <-> phosphatidylethanolamine backbone [cytoplasm]. phosphatidylethanolamine transport, ER membrane-cytoplasm, no gene assigned. pseudo-reaction part of the SLIMEr formalism (PR #112); units in mg/gDWh
- triglyceride backbone [endoplasmic reticulum membrane] <-> triglyceride backbone [cytoplasm]. triglyceride transport, ER membrane-cytoplasm, no gene assigned. pseudo-reaction part of the SLIMEr formalism (PR #112); units in mg/gDWh
- phosphatidate backbone [endoplasmic reticulum membrane] -> phosphatidate backbone [cytoplasm]. phosphatidate transport, no gene assigned. pseudo-reaction part of the SLIMEr formalism (PR #112); units in mg/gDWh
- diglyceride backbone [endoplasmic reticulum membrane] -> diglyceride backbone [cytoplasm]. diglyceride transport, no gene assigned. pseudo-reaction part of the SLIMEr formalism (PR #112); units in mg/gDWh
- sn-2-acyl-1-lysophosphatidylinositol backbone [endoplasmic reticulum membrane] -> sn-2-acyl-1-lysophosphatidylinositol backbone [cytoplasm]. sn-2-acyl-1-lysophosphatidylinositol transport, no gene assigned. pseudo-reaction part of the SLIMEr formalism (PR #112); units in mg/gDWh
- ATP [cytoplasm] + ADP [endoplasmic reticulum membrane] <-> ADP [cytoplasm] + ATP [endoplasmic reticulum membrane]. ATP transport (EC 2.7.4.6), no gene assigned. added after Gapfilling (PR #185); rhea:34999; unknown transporter